4-hydroxy-2-nonenal detoxification in Diaphorobacter nitroreducens
Subsystem of Diaphorobacter-nitroreducens (paromita98/RECONSTRUCTION-OF-GENOME-SCALE-METABOLIC-MODEL), a genome-scale metabolic model of Diaphorobacter nitroreducens. It holds 24 reactions and 3 genes.

reaction | equation | compartment | EC | gene rule | PMID
rxn04894_c0: S-(2,2-dichloro-1-hydroxy)ethyl-glutathione 2,2-dichloroacetaldehyde-lyase (glutathione-forming) | S-(2,2-Dichloro-1-hydroxy)ethyl glutathione => GSH + 2,2-Dichloroacetaldehyde | cytosol | 2.5.1.18 | NZ_CP016278_1_3197224_3197829 | -
rxn00350_c0: glutathione gamma-glutamylaminopeptidase | H2O + GSH => L-Glutamate + Cys-Gly | cytosol | 3.4.19.13 | NZ_CP016278_1_2187533_2189035 or NZ_CP016278_1_3308004_3306427 | -
rxn04809_c0: (1R)-hydroxy-(2R)-glutathionyl-1,2-dihydronaphthalene glutathione-lyase (epoxide-forming) | GSH + (1R,2S)-Naphthalene epoxide <=> (1R)-Hydroxy-(2R)-glutathionyl-1,2-dihydronaphthalene | cytosol | 2.5.1.18 | NZ_CP016278_1_3197224_3197829 | -
rxn04810_c0: (1R)-glutathionyl-(2R)-hydroxy-1,2-dihydronaphthalene glutathione-lyase (epoxide-forming) | GSH + (1S,2R)-Naphthalene epoxide <=> (1R)-Glutathionyl-(2R)-hydroxy-1,2-dihydronaphthalene | cytosol | 2.5.1.18 | NZ_CP016278_1_3197224_3197829 | -
rxn04811_c0: (1S)-hydroxy-(2S)-glutathionyl-1,2-dihydronaphthalene glutathione-lyase (epoxide-forming) | GSH + (1S,2R)-Naphthalene epoxide <=> (1S)-Hydroxy-(2S)-glutathionyl-1,2-dihydronaphthalene | cytosol | 2.5.1.18 | NZ_CP016278_1_3197224_3197829 | -
rxn04830_c0: 1-nitro-7-hydroxy-8-glutathionyl-7,8-dihydronaphthalene glutathione-lyase (epoxide-forming) | GSH + 1-Nitronaphthalene-7,8-oxide <=> 1-Nitro-7-hydroxy-8-glutathionyl-7,8-dihydronaphthalene | cytosol | 2.5.1.18 | NZ_CP016278_1_3197224_3197829 | -
rxn04831_c0: 1-nitro-7-glutathionyl-8-hydroxy-7,8-dihydronaphthalene glutathione-lyase (epoxide-forming) | GSH + 1-Nitronaphthalene-7,8-oxide <=> 1-Nitro-7-glutathionyl-8-hydroxy-7,8-dihydronaphthalene | cytosol | 2.5.1.18 | NZ_CP016278_1_3197224_3197829 | -
rxn04832_c0: 1-nitro-5-hydroxy-6-glutathionyl-5,6-dihydronaphthalene glutathione-lyase (epoxide-forming) | GSH + 1-Nitronaphthalene-5,6-oxide <=> 1-Nitro-5-hydroxy-6-glutathionyl-5,6-dihydronaphthalene | cytosol | 2.5.1.18 | NZ_CP016278_1_3197224_3197829 | -
rxn04833_c0: 1-nitro-5-glutathionyl-6-hydroxy-5,6-dihydronaphthalene glutathione-lyase (epoxide-forming) | GSH + 1-Nitronaphthalene-5,6-oxide <=> 1-Nitro-5-glutathionyl-6-hydroxy-5,6-dihydronaphthalene | cytosol | 2.5.1.18 | NZ_CP016278_1_3197224_3197829 | -
rxn04872_c0: 3,4-dihydro-3-hydroxy-4-S-glutathionyl bromobenzene glutathione-lyase (epoxide-forming) | GSH + Bromobenzene-3,4-oxide <=> 3,4-Dihydro-3-hydroxy-4-S-glutathionyl bromobenzene | cytosol | 2.5.1.18 | NZ_CP016278_1_3197224_3197829 | -
rxn04873_c0: 2,3-dihydro-2-S-glutathionyl-3-hydroxy bromobenzene glutathione-lyase (epoxide-forming) | GSH + Bromobenzene-2,3-oxide <=> 2,3-Dihydro-2-S-glutathionyl-3-hydroxy bromobenzene | cytosol | 2.5.1.18 | NZ_CP016278_1_3197224_3197829 | -
rxn04886_c0: 4,5-dihydro-4-hydroxy-5-S-glutathionyl-benzo[a]pyrene glutathione-lyase (epoxide-forming) | GSH + Benzo[a]pyrene-4,5-oxide <=> 4,5-Dihydro-4-hydroxy-5-S-glutathionyl-benzo[a]pyrene | cytosol | 2.5.1.18 | NZ_CP016278_1_3197224_3197829 | -
rxn04887_c0: 7,8-dihydro-7-hydroxy-8-S-glutathionyl-benzo[a]pyrene hydrolase | GSH + Benzo[a]pyrene-7,8-diol <=> H2O + 7,8-Dihydro-7-hydroxy-8-S-glutathionyl-benzo[a]pyrene | cytosol | 2.5.1.18 | NZ_CP016278_1_3197224_3197829 | -
rxn15652_c0: 7,8-dihydro-7-hydroxy-8-S-glutathionyl-benzo[a]pyrene hydrolase | GSH + Benzo[a]pyrene-cis-7,8-dihydrodiol <=> H2O + 7,8-Dihydro-7-hydroxy-8-S-glutathionyl-benzo[a]pyrene | cytosol | 2.5.1.18 | NZ_CP016278_1_3197224_3197829 | -
rxn04895_c0: 1,1-dichloroethylene-epoxide:glutathione S-(chloroepoxyethyl)transferase [2-(S-glutathionyl)acetyl-chloride-forming] | GSH + 2,2-Dichlorooxirane <=> H+ + Cl- + 2-(S-Glutathionyl)acetyl chloride | cytosol | 2.5.1.18 | NZ_CP016278_1_3197224_3197829 | -
rxn04896_c0: chloroacetyl-chloride:glutathione S-chloroacetyltransferase | GSH + Chloroacetyl chloride <=> H+ + Cl- + S-(2-Chloroacetyl)glutathione | cytosol | 2.5.1.18 | NZ_CP016278_1_3197224_3197829 | -
rxn04903_c0: trichloroethene:glutathione S-(1,2-dichlorovinyl)transferase | GSH + TCE <=> H+ + Cl- + DCVG | cytosol | 2.5.1.18 | NZ_CP016278_1_3197224_3197829 | -
rxn07181_c0: 2-(S-glutathionyl)acetyl-chloride:glutathione 2-(S-glutathionyl)acetyltransferase | GSH + 2-(S-Glutathionyl)acetyl chloride <=> H+ + Cl- + 2-(S-Glutathionyl)acetyl glutathione | cytosol | 2.5.1.18 | NZ_CP016278_1_3197224_3197829 | -
rxn04916_c0: 1,2-dibromoethane:glutathione ethylenetransferase (episulfonium-forming) | GSH + 1,2-Dibromoethane <=> H+ + 2 HBr + Glutathione episulfonium ion | cytosol | 2.5.1.18 | NZ_CP016278_1_3197224_3197829 | -
rxn04919_c0: 2-bromoacetaldehyde:glutathione S-(formylmethyl)transferase | GSH + 2-Bromoacetaldehyde <=> H+ + HBr + S-(Formylmethyl)glutathione | cytosol | 2.5.1.18 | NZ_CP016278_1_3197224_3197829 | -
rxn06401_c0: RX:glutathione R-transferase | GSH + RX <=> H+ + HX + R-S-Glutathione | cytosol | 2.5.1.18 | NZ_CP016278_1_3197224_3197829 | -
rxn12154_c0: R-nitrile:glutathione R-transferase | GSH + R-CN <=> H+ + HCN + R-S-Glutathione | cytosol | 2.5.1.18 | NZ_CP016278_1_3197224_3197829 | -
rxn11808_c0: 4-glutathionyl cyclophosphamide hydrolase | GSH + Aldophosphamide => H2O + 4-Glutathionyl cyclophosphamide | cytosol | 2.5.1.18 | NZ_CP016278_1_3197224_3197829 | -
rxn16246_c0: glutathione-S-transferase | GSH + 2,3-Epoxyaflatoxin B1 <=> Aflatoxin B1exo-8,9-epoxide-GSH | cytosol | 2.5.1.18 | NZ_CP016278_1_3197224_3197829 | -